A KEGG organism pathway
Organism: Acinetobacter sp. ASP199 (Prokaryotes > Bacteria > other Gammaproteobacteria > Acinetobacter)
Projected from a reference pathway through KEGG orthologs, so not all of it need apply to this organism.
Only part of this genome's gene assignments is listed here.

[Reactions]
2-Polyprenyl-6-hydroxyphenol => 2-Polyprenyl-6-methoxyphenol. 2-Polyprenyl-6-hydroxyphenol + S-Adenosyl-L-methionine <=> 2-Polyprenyl-6-methoxyphenol + S-Adenosyl-L-homocysteine (R08769, EC 2.1.1.222). Catalysed by 2-polyprenyl-6-hydroxyphenyl methylase / 3-demethylubiquinone-9 3-methyltransferase: ubiG (IHE35_00230).
3-Demethylubiquinol => Ubiquinol. S-Adenosyl-L-methionine + 3-Demethylubiquinol <=> S-Adenosyl-L-homocysteine + Ubiquinol (R12657, EC 2.1.1.64). Catalysed by 2-polyprenyl-6-hydroxyphenyl methylase / 3-demethylubiquinone-9 3-methyltransferase: ubiG.
Phylloquinone => Phylloquinol. Phylloquinone + NADH + H+ <=> Phylloquinol + NAD+ (R03816, EC 1.6.5.2). Catalysed by NAD(P)H dehydrogenase (quinone): wrbA (IHE35_12445).
Menaquinone => Menaquinol. Menaquinone + H+ + NADH <=> Menaquinol + NAD+ (R02964, EC 1.6.5.2). Catalysed by NAD(P)H dehydrogenase (quinone): wrbA.

This pathway is Ubiquinone and other terpenoid-quinone biosynthesis - Acinetobacter sp. ASP199.
KEGG pathway acaq00130
Class: Metabolism > Metabolism of cofactors and vitamins
